Histidine metabolism in Faecalimonas nexilis
Subsystem of 29361.42 (emmamglass/ProbioticsAndWomensHealth), a genome-scale metabolic model of Faecalimonas nexilis. It holds 11 reactions and 13 genes.
The model file names no subsystems; reactions are grouped by the subsystem or pathway that their identifiers have in BiGG, VMH, KEGG or MetaCyc, so a group may be only a fragment of its pathway.
The model names genes by KEGG entries, such as rum:CK1_37570. These are probably homologs, not this organism's own genes.

1. Imidazole acetaldehyde:NAD+ oxidoreductase (rxn32516_c), EC 1.2.1.3
   Imidazole acetaldehyde + H2O + NAD <=> 4-Imidazoleacetate + NADH + 2 H+  (cytosol)
   Genes: rum:CK1_37570

2. Phosphoribosyladenosine Triphosphate:Pyrophosphate Phosphoribosyltransferase (rxn19213_c), EC 2.4.2.17
   ATP + PRPP => PPi + H+ + Phosphoribosyl-ATP  (cytosol)
   Genes: rto:RTO_20620 or csci:HDCHBGLK_03072

3. Phosphoribosyl-Atp Pyrophosphatase (rxn19898_c), EC 3.6.1.31
   Phosphoribosyl-ATP + H2O => Phosphoribosyl-AMP + PPi + 2 H+  (cytosol)
   Genes: csci:HDCHBGLK_03068 or vff:VITFI_CDS0187

4. 1-(5-phospho-D-ribosyl)-AMP 1,6-hydrolase (rxn30697_c), EC 3.5.4.19
   H2O + Phosphoribosyl-AMP <=> phosphoribosylformiminoaicar-phosphate  (cytosol)
   Genes: csci:HDCHBGLK_03068 or vff:VITFI_CDS0187

5. 1-(5-Phosphoribosyl)-5-[(5-Phosphoribosylamino)Methylideneamino]Imidazole-4-Carboxamide Ketol-Isomerase (rxn20608_c), EC 5.3.1.16
   phosphoribosylformiminoaicar-phosphate <=> phosphoribulosylformimino-AICAR-phosphate  (cytosol)
   Genes: rgn:RGna_17315

6. GLUTAMIDOTRANS-RXN (rxn19830_c), EC 2.4.2.-, 4.1.3.-, 4.3.2.10
   L-Glutamine + phosphoribulosylformimino-AICAR-phosphate => L-Glutamate + H+ + D-erythro-imidazol-glycerol-phosphate + AICAR  (cytosol)
   Genes: rto:RTO_22330 or rto:RTO_22300

7. 5-Amino-2-oxopentanoate:2-oxoglutarate aminotransferase (rxn38148_c), EC 2.6.1.9
   L-Glutamate + imidazole acetol-phosphate <=> 2-Oxoglutarate + L-histidinol-phosphate  (cytosol)
   Genes: csci:HDCHBGLK_02334

8. HISTIDPHOS-RXN (rxn30698_c), EC 3.1.3.15
   L-histidinol-phosphate + H2O => L-Histidinol + Phosphate  (cytosol)
   Genes: ant:Arnit_2632 or csci:HDCHBGLK_03162

9. Histidinol dehydrogenase (rxn19896_c), EC 1.1.1.23
   NAD + L-Histidinol <=> NADH + H+ + L-Histidinal  (cytosol)
   Genes: csci:HDCHBGLK_03070

10. Histidinal dehydrogenase (rxn19892_c), EC 1.1.1.23
   L-Histidinal + H2O + NAD <=> L-Histidine + NADH + 2 H+  (cytosol)
   Genes: csci:HDCHBGLK_03070

11. D-erythro-1-(Imidazol-4-yl)glycerol 3-phosphate hydro-lyase (rxn30708_c), EC 4.2.1.19
   D-erythro-imidazol-glycerol-phosphate => imidazole acetol-phosphate + H2O  (cytosol)
   Genes: rgn:RGna_03505